Carbon fixation in photosynthetic organisms - Heyndrickxia coagulans DSM 1 = ATCC 7050
KEGG pathway bcoa00710
Organism: Heyndrickxia coagulans DSM 1 = ATCC 7050 (Prokaryotes > Bacteria > Bacilli > Heyndrickxia)
The steps and any description are KEGG's general ones. This genome's genes are matched to them by orthology.
Class: Metabolism > Energy metabolism

CAM (Crassulacean acid metabolism), dark (module M00168, complete in this genome):
(1) Phosphoenolpyruvate + CO2 => Oxaloacetate. Orthophosphate + Oxaloacetate <=> H2O + Phosphoenolpyruvate + CO2 (R00345, EC 4.1.1.31). Catalysed by phosphoenolpyruvate carboxylase: BF29_3036.
(2) Oxaloacetate => (S)-Malate. (S)-Malate + NAD+ <=> Oxaloacetate + NADH + H+ (R00342, EC 1.1.1.37). Catalysed by malate dehydrogenase: mdh (BF29_1039).

Reductive pentose phosphate cycle (Calvin cycle) (module M00165, partly present):
(1) CO2 + D-Ribulose 1,5-bisphosphate => 3-Phospho-D-glycerate. Reaction R00024. No gene is listed for this step.
(2) 3-Phospho-D-glycerate => 3-Phospho-D-glyceroyl phosphate. ATP + 3-Phospho-D-glycerate <=> ADP + 3-Phospho-D-glyceroyl phosphate (R01512, EC 2.7.2.3). Catalysed by phosphoglycerate kinase: pgk (BF29_1365).
(3) 3-Phospho-D-glyceroyl phosphate => D-Glyceraldehyde 3-phosphate. D-Glyceraldehyde 3-phosphate + Orthophosphate + NAD+ <=> 3-Phospho-D-glyceroyl phosphate + NADH + H+ (R01061, EC 1.2.1.12, 1.2.1.59). Catalysed by glyceraldehyde 3-phosphate dehydrogenase (phosphorylating): gap (BF29_1366); glyceraldehyde-3-phosphate dehydrogenase (NAD(P)+) (phosphorylating): gap (BF29_1033). Alternatively: D-Glyceraldehyde 3-phosphate + Orthophosphate + NADP+ <=> 3-Phospho-D-glyceroyl phosphate + NADPH + H+ (R01063, EC 1.2.1.59). Catalysed by glyceraldehyde-3-phosphate dehydrogenase (NAD(P)+) (phosphorylating): gap.
(4) D-Glyceraldehyde 3-phosphate <=> Glycerone phosphate (R01015, EC 5.3.1.1). Catalysed by triosephosphate isomerase (TIM): tpiA (BF29_1364).
(5) D-Glyceraldehyde 3-phosphate + Glycerone phosphate => D-Fructose 1,6-bisphosphate. D-Fructose 1,6-bisphosphate <=> Glycerone phosphate + D-Glyceraldehyde 3-phosphate (R01068, EC 4.1.2.13). Catalysed by fructose-bisphosphate aldolase, class I: fda (BF29_1685); fructose-bisphosphate aldolase, class II: fba (BF29_2078).
(6) D-Fructose 1,6-bisphosphate => D-Fructose 6-phosphate. D-Fructose 1,6-bisphosphate + H2O <=> D-Fructose 6-phosphate + Orthophosphate (R00762, EC 3.1.3.11). Catalysed by fructose-1,6-bisphosphatase II: glpX (BF29_2075).
(7) D-Fructose 6-phosphate + D-Glyceraldehyde 3-phosphate <=> D-Erythrose 4-phosphate + D-Xylulose 5-phosphate (R01067, EC 2.2.1.1). Catalysed by transketolase: tkt (BF29_547).
(8) D-Erythrose 4-phosphate + Glycerone phosphate => Sedoheptulose 1,7-bisphosphate. Sedoheptulose 1,7-bisphosphate <=> Glycerone phosphate + D-Erythrose 4-phosphate (R01829, EC 4.1.2.13). Catalysed by fructose-bisphosphate aldolase, class I: fda; fructose-bisphosphate aldolase, class II: fba.
(9) From the product of step 7: D-Erythrose 4-phosphate + D-Fructose 6-phosphate => Sedoheptulose 7-phosphate + D-Glyceraldehyde 3-phosphate. Sedoheptulose 7-phosphate + D-Glyceraldehyde 3-phosphate <=> D-Erythrose 4-phosphate + D-Fructose 6-phosphate (R08575, EC 2.2.1.2). Catalysed by transaldolase: fsa (BF29_2077).
(10) From the product of step 8: Sedoheptulose 1,7-bisphosphate => Sedoheptulose 7-phosphate. Reaction R01845. No gene is listed for this step.
(11) Sedoheptulose 7-phosphate + D-Glyceraldehyde 3-phosphate <=> D-Ribose 5-phosphate + D-Xylulose 5-phosphate (R01641, EC 2.2.1.1). Catalysed by transketolase: tkt.
(12) D-Ribose 5-phosphate <=> D-Ribulose 5-phosphate (R01056, EC 5.3.1.6). Catalysed by ribose 5-phosphate isomerase A: rpiA (BF29_514); ribose 5-phosphate isomerase B: rpiB (BF29_2052).
(13) From the product of step 11: D-Xylulose 5-phosphate => D-Ribulose 5-phosphate. D-Ribulose 5-phosphate <=> D-Xylulose 5-phosphate (R01529, EC 5.1.3.1). Catalysed by ribulose-phosphate 3-epimerase: rpe (BF29_118).
(14) D-Ribulose 5-phosphate => D-Ribulose 1,5-bisphosphate. Reaction R01523. No gene is listed for this step.

Further reactions:
  Pyruvate => Phosphoenolpyruvate. ATP + Pyruvate + Orthophosphate <=> AMP + Phosphoenolpyruvate + Diphosphate (R00206, EC 2.7.9.1). Catalysed by pyruvate, orthophosphate dikinase: ppdK (BF29_381).
  Oxaloacetate => Phosphoenolpyruvate. ATP + Oxaloacetate <=> ADP + Phosphoenolpyruvate + CO2 (R00341, EC 4.1.1.49). Catalysed by phosphoenolpyruvate carboxykinase (ATP): pckA (BF29_1141).

Modules complete in this genome:
  CAM (Crassulacean acid metabolism), dark (M00168)
